Cardiolipin Biosynthesis CL(16:0/16:1(9Z)/18:4(6Z,9Z,12Z,15Z)/16:0) (SMP0223688)

Organism: Homo sapiens
Category: Metabolic

Summary:
Cardiolipin (CL) is an important component of the inner mitochondrial membrane where it constitutes about 20% of the total lipid composition. It is essential for the optimal function of numerous enzymes that are involved in mitochondrial energy metabolism (Wikipedia). Cardiolipin biosynthesis occurs mainly in the mitochondria, but there also exists an alternative synthesis route for CDP-diacylglycerol that takes place in the endoplasmic reticulum. This second route may supplement this pathway. All membrane-localized enzymes are coloured dark green in the image. First, dihydroxyacetone phosphate (or glycerone phosphate) from glycolysis is used by the cytosolic enzyme glycerol-3-phosphate dehydrogenase [NAD(+)] to synthesize sn-glycerol 3-phosphate. Second, the mitochondrial outer membrane enzyme glycerol-3-phosphate acyltransferase esterifies an acyl-group to the sn-1 position of sn-glycerol 3-phosphate to form 1-acyl-sn-glycerol 3-phosphate (lysophosphatidic acid or LPA). Third, the enzyme 1-acyl-sn-glycerol-3-phosphate acyltransferase converts LPA into phosphatidic acid (PA or 1,2-diacyl-sn-glycerol 3-phosphate) by esterifying an acyl-group to the sn-2 position of the glycerol backbone. PA is then transferred to the inner mitochondrial membrane to continue cardiolipin synthesis. Fourth, magnesium-dependent phosphatidate cytidylyltransferase catalyzes the conversion of PA into CDP-diacylglycerol. Fifth, CDP-diacylglycerol--glycerol-3-phosphate 3-phosphatidyltransferase synthesizes phosphatidylglycerophosphate (PGP). Sixth, phosphatidylglycerophosphatase and protein-tyrosine phosphatase dephosphorylates PGP to form phosphatidylglycerol (PG). Last, cardiolipin synthase catalyzes the synthesis of cardiolipin by transferring a phosphatidyl group from a second CDP-diacylglycerol to PG. It requires a divalent metal cation cofactor.

Reactions among these elements:
1. Dihydroxyacetone phosphate + NADH => Glycerol 3-phosphate + NAD; catalysed by Glycerol-3-phosphate dehydrogenase [NAD(+)], cytoplasmic (GPD1)

Proteins:
Glycerol-3-phosphate dehydrogenase [NAD(+)], cytoplasmic (GPD1, P21695); 1-Acyl-sn-glycerol-3-phosphate acyltransferase epsilon (AGPAT5, Q9NUQ2); Phosphatidate cytidylyltransferase 2 (CDS2, O95674); CDP-diacylglycerol--glycerol-3-phosphate 3-phosphatidyltransferase, mitochondrial (PGS1, Q32NB8); Phosphatidylglycerophosphatase and protein-tyrosine phosphatase 1 (PTPMT1, Q8WUK0); Cardiolipin synthase (CRLS1, Q9UJA2); Glycerol-3-phosphate acyltransferase

Genes in the diagram:
GPAM

Metabolites:
CDP-DG(14:0/14:0); CDP-DG(16:0/14:0); Coenzyme A; Cytidine monophosphate; Cytidine triphosphate; Dihydroxyacetone phosphate; Glycerol 3-phosphate; Hydrogen Ion; LysoPA(16:0/0:0); NAD; NADH; Oleoyl-CoA; PA(16:0/14:0); PG(16:0/16:0); PGP(16:0/14:0); Phosphate; Pyrophosphate; Tetradecanoyl-CoA ; Water

References:
PMID 16678169, PMID 21173190, PMID 22409430, PMID 16460752, PMID 24549054, PMID 7772607, PMID 14702039, PMID 17974005